SRR9206441.asm1 (Gibbons-Lab/2021_microbiome_course_data): Transport, Inner Membrane (part 1 of 2)
Organism: an organism or community that the file does not name
218 reactions and 80 genes.
The model file names no subsystems; reactions are grouped by the subsystem or pathway that their identifiers have in BiGG, VMH, KEGG or MetaCyc, so a group may be only a fragment of its pathway.

reaction | equation | compartment | EC | gene rule | PMID
12DGR120tipp: 1,2 diacylglycerol transport via flipping (periplasm to cytoplasm, n-C12:0) | 1,2-Diacyl-sn-glycerol (didodecanoyl, n-C12:0) [periplasm] => 1,2-Diacyl-sn-glycerol (didodecanoyl, n-C12:0) [cytosol] | several | - | - | -
12DGR140tipp: 1,2 diacylglycerol transport via flipping (periplasm to cytoplasm, n-C14:0) | 1,2-Diacyl-sn-glycerol (ditetradecanoyl, n-C14:0) [periplasm] => 1,2-Diacyl-sn-glycerol (ditetradecanoyl, n-C14:0) [cytosol] | several | - | - | -
12DGR141tipp: 1,2 diacylglycerol transport via flipping (periplasm to cytoplasm, n-C14:1) | 1,2-Diacyl-sn-glycerol (ditetradec-7-enoyl, n-C14:1) [periplasm] => 1,2-Diacyl-sn-glycerol (ditetradec-7-enoyl, n-C14:1) [cytosol] | several | - | - | -
12DGR160tipp: 1,2 diacylglycerol transport via flipping (periplasm to cytoplasm, n-C16:0) | 1,2-Diacyl-sn-glycerol (dihexadecanoyl, n-C16:0) [periplasm] => 1,2-Diacyl-sn-glycerol (dihexadecanoyl, n-C16:0) [cytosol] | several | - | - | -
12DGR161tipp: 1,2 diacylglycerol transport via flipping (periplasm to cytoplasm, n-C16:1) | 1,2-Diacyl-sn-glycerol (dihexadec-9-enoyl, n-C16:1) [periplasm] => 1,2-Diacyl-sn-glycerol (dihexadec-9-enoyl, n-C16:1) [cytosol] | several | - | - | -
12DGR180tipp: 1,2 diacylglycerol transport via flipping (periplasm to cytoplasm, n-C18:0) | 1,2-Diacyl-sn-glycerol (dioctadecanoyl, n-C18:0) [periplasm] => 1,2-Diacyl-sn-glycerol (dioctadecanoyl, n-C18:0) [cytosol] | several | - | - | -
12DGR181tipp: 1,2 diacylglycerol transport via flipping (periplasm to cytoplasm, n-C18:1) | 1,2-Diacyl-sn-glycerol (dioctadec-11-enoyl, n-C18:1) [periplasm] => 1,2-Diacyl-sn-glycerol (dioctadec-11-enoyl, n-C18:1) [cytosol] | several | - | - | -
14GLUCANabcpp: 1,4-alpha-D-glucan transport via ABC system (periplasm) | 1,4-alpha-D-glucan [periplasm] + ATP [cytosol] + H2O [cytosol] => 1,4-alpha-D-glucan [cytosol] + ADP [cytosol] + H+ [cytosol] + Phosphate [cytosol] | several | - | k141_1381_2 or k141_2726_2 or k141_519_1 | -
25DKGLCNt2rpp: 2 5 diketo D gluconate transport via proton symport  reversible  periplasm | 2,5-diketo-D-gluconate [periplasm] + H+ [periplasm] => 2,5-diketo-D-gluconate [cytosol] + H+ [cytosol] | several | - | - | -
2AGPE120tipp: 2-Acyl-sn-glycero-3-phosphoethanolamine (n-C12:0) transporter via facilitated diffusion (periplasm) | 2-Acyl-sn-glycero-3-phosphoethanolamine (n-C12:0) [periplasm] => 2-Acyl-sn-glycero-3-phosphoethanolamine (n-C12:0) [cytosol] | several | - | - | -
2AGPE140tipp: 2-Acyl-sn-glycero-3-phosphoethanolamine (n-C14:0) transporter via facilitated diffusion (periplasm) | 2-Acyl-sn-glycero-3-phosphoethanolamine (n-C14:0) [periplasm] => 2-Acyl-sn-glycero-3-phosphoethanolamine (n-C14:0) [cytosol] | several | - | - | -
2AGPE141tipp: 2-Acyl-sn-glycero-3-phosphoethanolamine (n-C14:1) transporter via facilitated diffusion (periplasm) | 2-Acyl-sn-glycero-3-phosphoethanolamine (n-C14:1) [periplasm] => 2-Acyl-sn-glycero-3-phosphoethanolamine (n-C14:1) [cytosol] | several | - | - | -
2AGPE160tipp: 2-Acyl-sn-glycero-3-phosphoethanolamine (n-C16:0) transporter via facilitated diffusion (periplasm) | 2-Acyl-sn-glycero-3-phosphoethanolamine (n-C16:0) [periplasm] => 2-Acyl-sn-glycero-3-phosphoethanolamine (n-C16:0) [cytosol] | several | - | - | -
2AGPE161tipp: 2-Acyl-sn-glycero-3-phosphoethanolamine (n-C16:1) transporter via facilitated diffusion (periplasm) | 2-Acyl-sn-glycero-3-phosphoethanolamine (n-C16:1) [periplasm] => 2-Acyl-sn-glycero-3-phosphoethanolamine (n-C16:1) [cytosol] | several | - | - | -
2AGPE180tipp: 2-Acyl-sn-glycero-3-phosphoethanolamine (n-C18:0) transporter via facilitated diffusion (periplasm) | 2-Acyl-sn-glycero-3-phosphoethanolamine (n-C18:0) [periplasm] => 2-Acyl-sn-glycero-3-phosphoethanolamine (n-C18:0) [cytosol] | several | - | - | -
2AGPE181tipp: 2-Acyl-sn-glycero-3-phosphoethanolamine (n-C18:1) transporter via facilitated diffusion (periplasm) | 2-Acyl-sn-glycero-3-phosphoethanolamine (n-C18:1) [periplasm] => 2-Acyl-sn-glycero-3-phosphoethanolamine (n-C18:1) [cytosol] | several | - | - | -
2AGPG120tipp: 2-Acyl-sn-glycero-3-phosphoglycerol (n-C12:0) transporter via facilitated diffusion (periplasm) | 2-Acyl-sn-glycero-3-phosphoglycerol (n-C12:0) [periplasm] => 2-Acyl-sn-glycero-3-phosphoglycerol (n-C12:0) [cytosol] | several | - | - | -
2AGPG141tipp: 2-Acyl-sn-glycero-3-phosphoglycerol (n-C14:1) transporter via facilitated diffusion (periplasm) | 2-Acyl-sn-glycero-3-phosphoglycerol (n-C14:1) [periplasm] => 2-Acyl-sn-glycero-3-phosphoglycerol (n-C14:1) [cytosol] | several | - | - | -
2AGPG161tipp: 2-Acyl-sn-glycero-3-phosphoglycerol (n-C16:1) transporter via facilitated diffusion (periplasm) | 2-Acyl-sn-glycero-3-phosphoglycerol (n-C16:1) [periplasm] => 2-Acyl-sn-glycero-3-phosphoglycerol (n-C16:1) [cytosol] | several | - | - | -
2AGPG181tipp: 2-Acyl-sn-glycero-3-phosphoglycerol (n-C18:1) transporter via facilitated diffusion (periplasm) | 2-Acyl-sn-glycero-3-phosphoglycerol (n-C18:1) [periplasm] => 2-Acyl-sn-glycero-3-phosphoglycerol (n-C18:1) [cytosol] | several | - | - | -
2DHGLCNkt_tpp: 2 ketogluconate transporter | 2-Dehydro-D-gluconate [periplasm] + H+ [periplasm] => 2-Dehydro-D-gluconate [cytosol] + H+ [cytosol] | several | - | - | -
4OXPTNtpp: 4 Oxopentanoate transport via Na symport | 4 Oxopentanoate [periplasm] + Sodium [periplasm] => 4 Oxopentanoate [cytosol] + Sodium [cytosol] | several | - | - | -
ACALDtpp: Acetaldehyde reversible transport (periplasm) | Acetaldehyde [periplasm] <=> Acetaldehyde [cytosol] | several | - | none (spontaneous) | -
ACGAptspp: N-Acetyl-D-glucosamine transport via PEP:Pyr PTS  (periplasm) | N-Acetyl-D-glucosamine [periplasm] + Phosphoenolpyruvate [cytosol] => N-Acetyl-D-glucosamine 6-phosphate [cytosol] + Pyruvate [cytosol] | several | - | k141_1320_1 | -
ADEt2rpp: Adenine transport via proton symport (reversible) (periplasm) | Adenine [periplasm] + H+ [periplasm] => Adenine [cytosol] + H+ [cytosol] | several | - | k141_1962_1 | -
ADNt2pp: Adenosine transport in via proton symport (periplasm) | Adenosine [periplasm] + H+ [periplasm] => Adenosine [cytosol] + H+ [cytosol] | several | - | k141_179_1 | -
AEPabcpp: AEP transport via ABC system periplasm | 2-Aminoethylphosphonate [periplasm] + ATP [cytosol] + H2O [cytosol] => 2-Aminoethylphosphonate [cytosol] + ADP [cytosol] + H+ [cytosol] + Phosphate [cytosol] | several | - | k141_522_6 | -
ALAALAabcpp: D-alanyl-D-alanine (DalaDala) transport via ABC system (periplasm) | D-Alanyl-D-alanine [periplasm] + ATP [cytosol] + H2O [cytosol] => ADP [cytosol] + D-Alanyl-D-alanine [cytosol] + H+ [cytosol] + Phosphate [cytosol] | several | - | k141_498_1 | -
ALAabcpp: L-alanine transport via ABC system (periplasm) | L-Alanine [periplasm] + ATP [cytosol] + H2O [cytosol] => ADP [cytosol] + L-Alanine [cytosol] + H+ [cytosol] + Phosphate [cytosol] | several | - | k141_2732_3 or k141_299_2 or (k141_299_2 and k141_319_2) | -
ALAt2pp: L-alanine transport in via proton symport (periplasm) | L-Alanine [periplasm] + H+ [periplasm] => L-Alanine [cytosol] + H+ [cytosol] | several | - | k141_2633_1 | -
ALAt4pp: L-alanine transport in via sodium symport (periplasm) | L-Alanine [periplasm] + Sodium [periplasm] => L-Alanine [cytosol] + Sodium [cytosol] | several | - | k141_2448_3 | -
APCtpp: Ampicilin transport  periplasm | Ampicillin [periplasm] => Ampicillin [cytosol] | several | - | - | -
ARGabcpp: L-arginine transport via ABC system (periplasm) | L-Arginine [periplasm] + ATP [cytosol] + H2O [cytosol] => ADP [cytosol] + L-Arginine [cytosol] + H+ [cytosol] + Phosphate [cytosol] | several | 3.6.3.21 | k141_1350_3 or k141_473_2 | -
ASO3t4pp: Arsenite transporter via sodium antiport (periplasm) | Arsenite [cytosol] + Sodium [periplasm] => Arsenite [periplasm] + Sodium [cytosol] | several | - | k141_644_2 | -
ASPabcpp: L-aspartate transport via ABC system (periplasm) | L-Aspartate [periplasm] + ATP [cytosol] + H2O [cytosol] => ADP [cytosol] + L-Aspartate [cytosol] + H+ [cytosol] + Phosphate [cytosol] | several | 3.6.3.21 | k141_1225_6 or k141_1350_3 or k141_2537_1 | -
ASPtpp: L-aspartate uptake via facillitated diffusion | L-Aspartate [periplasm] <=> L-Aspartate [cytosol] | several | - | k141_800_1 | -
SUCASPtpp: Succinate:aspartate antiporter (periplasm) | L-Aspartate [periplasm] + Succinate [cytosol] <=> L-Aspartate [cytosol] + Succinate [periplasm] | several | - | k141_768_4 | -
SUCCt1pp: Succinate transport via diffusion in (periplasm) | Succinate [periplasm] <=> Succinate [cytosol] | several | - | k141_800_1 | -
SUCFUMtpp: Succinate:fumarate antiporter (periplasm) | Fumarate [periplasm] + Succinate [cytosol] <=> Fumarate [cytosol] + Succinate [periplasm] | several | - | k141_768_4 | -
FUMt1pp: Fumarate transport via diffusion in (periplasm) | Fumarate [periplasm] <=> Fumarate [cytosol] | several | - | k141_800_1 | -
SUCCt2_3pp: Succintate transport via proton symport (3 H) (periplasm) | 3 H+ [periplasm] + Succinate [periplasm] => 3 H+ [cytosol] + Succinate [cytosol] | several | - | k141_768_4 | -
SUCMALtpp: Succinate:malate antiporter (periplasm) | L-Malate [periplasm] + Succinate [cytosol] <=> L-Malate [cytosol] + Succinate [periplasm] | several | - | k141_768_4 | -
SUCTARTtpp: Succinate:D-tartrate antiporter (periplasm) | Succinate [cytosol] + D-tartrate [periplasm] <=> Succinate [periplasm] + D-tartrate [cytosol] | several | - | k141_768_4 | -
TARTRDtpp: D Tartrate facilitated transport periplasm | D-tartrate [periplasm] <=> D-tartrate [cytosol] | several | - | k141_464_1 | -
ASPt2_3pp: L-asparate transport via proton symport (3 H) (periplasm) | L-Aspartate [periplasm] + 3 H+ [periplasm] => L-Aspartate [cytosol] + 3 H+ [cytosol] | several | - | k141_768_4 | -
BCT1_syn: Bicarbonate transport via ABC system (periplasm) | ATP [cytosol] + H2O [cytosol] + Bicarbonate [periplasm] => ADP [cytosol] + H+ [cytosol] + Bicarbonate [cytosol] + Phosphate [cytosol] | several | - | k141_2270_1 and k141_498_1 | -
CA2abcpp: Calcium transport via ABC system (periplasm) | ATP [cytosol] + Calcium [periplasm] + H2O [cytosol] => ADP [cytosol] + Calcium [cytosol] + H+ [cytosol] + Phosphate [cytosol] | several | 3.6.3.8 | k141_1160_1 or k141_1236_5 | -
CGLYabcpp: L-Cysteinylglycine (Cys-Gly) transport via ABC system (periplasm) | ATP [cytosol] + Cys Gly [periplasm] + H2O [cytosol] => ADP [cytosol] + Cys Gly [cytosol] + H+ [cytosol] + Phosphate [cytosol] | several | - | k141_498_1 | -
CHLabcpp: Choline transport via ABC system (periplasm) | ATP [cytosol] + Choline [periplasm] + H2O [cytosol] => ADP [cytosol] + Choline [cytosol] + H+ [cytosol] + Phosphate [cytosol] | several | - | k141_1728_2 or (k141_1429_1 and k141_1728_2) | -
CINNMtpp: Cinnamic acid transport  diffusion  periplasm | Trans-Cinnamate [cytosol] <=> Trans-Cinnamate [periplasm] | several | - | - | -
CMt2ppi: Chloramphenicol transport via diffusion  periplasm to cytosol | Chloramphenicol [periplasm] => Chloramphenicol [cytosol] | several | - | - | -
CO2tpp: CO2 transporter via diffusion (periplasm) | CO2 [periplasm] <=> CO2 [cytosol] | several | - | none (spontaneous) | -
CRNabcpp: L-carnitine transport via ABC system (periplasm) | ATP [cytosol] + L-Carnitine [periplasm] + H2O [cytosol] => ADP [cytosol] + L-Carnitine [cytosol] + H+ [cytosol] + Phosphate [cytosol] | several | - | k141_1728_2 or (k141_1429_1 and k141_1728_2) or (k141_1429_1 and k141_1429_3 and k141_1728_2) | -
CTBTabcpp: Crotonobetaine transport via ABC system (periplasm) | ATP [cytosol] + Crotonobetaine [periplasm] + H2O [cytosol] => ADP [cytosol] + Crotonobetaine [cytosol] + H+ [cytosol] + Phosphate [cytosol] | several | - | (k141_1429_1 and k141_1728_2) or (k141_1429_1 and k141_1429_3 and k141_1728_2) | -
CTBTt2rpp: Cronobetaine outward transport (H+ antiport) | Crotonobetaine [periplasm] + H+ [periplasm] <=> Crotonobetaine [cytosol] + H+ [cytosol] | several | - | - | -
CUabcpp: Copper transport via ABC system (periplasm) | ATP [cytosol] + Copper [periplasm] + H2O [cytosol] => ADP [cytosol] + Copper [cytosol] + H+ [cytosol] + Phosphate [cytosol] | several | 3.6.3.4 | k141_1300_2 or k141_409_1 | -
CYTDt2pp: Cytidine transport in via proton symport (periplasm) | Cytidine [periplasm] + H+ [periplasm] => Cytidine [cytosol] + H+ [cytosol] | several | - | k141_179_1 | -
Cotpp: Co transport via diffusion (periplasm to cytosol) | Carbon monoxide [periplasm] <=> Carbon monoxide [cytosol] | several | - | none (spontaneous) | -
DADNt2pp: Deoxyadenosine transport in via proton symport (periplasm) | Deoxyadenosine [periplasm] + H+ [periplasm] => Deoxyadenosine [cytosol] + H+ [cytosol] | several | - | k141_179_1 | -
DALAabcpp: D-alanine transport via ABC peptide transporter | D-Alanine [periplasm] + ATP [cytosol] + H2O [cytosol] => ADP [cytosol] + D-Alanine [cytosol] + H+ [cytosol] + Phosphate [cytosol] | several | - | - | -
DCYTt2pp: Deoxycytidine transport in via proton symport (periplasm) | Deoxycytidine [periplasm] + H+ [periplasm] => Deoxycytidine [cytosol] + H+ [cytosol] | several | - | k141_179_1 | -
DGSNt2pp: Deoxyguanosine transport in via proton symport (periplasm) | Deoxyguanosine [periplasm] + H+ [periplasm] => Deoxyguanosine [cytosol] + H+ [cytosol] | several | - | k141_179_1 | -
DINSt2pp: Deoxyinosine transport in via proton symport (periplasm) | Deoxyinosine [periplasm] + H+ [periplasm] => Deoxyinosine [cytosol] + H+ [cytosol] | several | - | k141_179_1 | -
DURIt2pp: Deoxyuridine transport in via proton symport (periplasm) | Deoxyuridine [periplasm] + H+ [periplasm] => Deoxyuridine [cytosol] + H+ [cytosol] | several | - | k141_179_1 | -
DXYLUDtpp: 1-deoxy-d-xyluose transport | 1-deoxy-D-xylulose [periplasm] + H+ [periplasm] => 1-deoxy-D-xylulose [cytosol] + H+ [cytosol] | several | - | - | -
ETOHtrpp: Ethanol reversible transport via diffusion (periplasm) | Ethanol [periplasm] <=> Ethanol [cytosol] | several | - | none (spontaneous) | -
FACOAL50t2pp: Fatty-acid--CoA ligase (pentanoate / valerate transport via vectoral Co-A coupling) | ATP [cytosol] + CoA [cytosol] + H+ [periplasm] + Pentanoate [periplasm] => AMP [cytosol] + H+ [cytosol] + Diphosphate [cytosol] + Pentanoyl-CoA [cytosol] | several | - | k141_618_6 | -
FALDtpp: Formaldehyde transport via diffusion (periplasm) | Formaldehyde [periplasm] <=> Formaldehyde [cytosol] | several | - | none (spontaneous) | -
FE3Gabcpp: Iron (III) transport via ABC system (GTP) (periplasm) | Iron (Fe3+) [periplasm] + GTP [cytosol] + H2O [cytosol] => Iron (Fe3+) [cytosol] + GDP [cytosol] + H+ [cytosol] + Phosphate [cytosol] | several | - | k141_1295_2 | -
FEENTER2tpp: Enterochelin transport2 via ABC system periplasm | ATP [cytosol] + Enterochelin [cytosol] + H2O [cytosol] => ADP [cytosol] + Enterochelin [periplasm] + H+ [cytosol] + Phosphate [cytosol] | several | - | k141_2483_4 | -
FRUpts2pp: Fructose transport via PEP:Pyr PTS (f6p generating) (periplasm) | D-Fructose [periplasm] + Phosphoenolpyruvate [cytosol] => D-Fructose 6-phosphate [cytosol] + Pyruvate [cytosol] | several | - | k141_1320_1 | -
FRUptspp: D-fructose transport via PEP:Pyr PTS (periplasm) | D-Fructose [periplasm] + Phosphoenolpyruvate [cytosol] => D-Fructose 1-phosphate [cytosol] + Pyruvate [cytosol] | several | - | k141_1320_1 | -
FUCtpp: L-fucose transport via proton symport (periplasm) | L-Fucose [periplasm] + H+ [periplasm] => L-Fucose [cytosol] + H+ [cytosol] | several | - | k141_425_7 | -
FUMt2_3pp: Fumarate transport via proton symport (3 H) (periplasm) | Fumarate [periplasm] + 3 H+ [periplasm] => Fumarate [cytosol] + 3 H+ [cytosol] | several | - | k141_768_4 | -
G3PGabcpp: Sn-glycerol-3-phosphoglycerol transport via ABC system (periplasm) | ATP [cytosol] + Glycerophosphoglycerol [periplasm] + H2O [cytosol] => ADP [cytosol] + Glycerophosphoglycerol [cytosol] + H+ [cytosol] + Phosphate [cytosol] | several | - | - | -
GALCTt2rpp: D-galactarte transport via proton symport, reversible (periplasm) | D-Galactarate [periplasm] + H+ [periplasm] => D-Galactarate [cytosol] + H+ [cytosol] | several | - | k141_1540_1 | -
GALt2pp: D-galactose transport in via proton symport (periplasm) | D-Galactose [periplasm] + H+ [periplasm] => D-Galactose [cytosol] + H+ [cytosol] | several | - | k141_90_1 | -
GLCURt2rpp: D-glucuronate transport via proton symport, reversible (periplasm) | D-Glucuronate [periplasm] + H+ [periplasm] => D-Glucuronate [cytosol] + H+ [cytosol] | several | - | k141_418_2 | -
GLCptspp: D-glucose transport via PEP:Pyr PTS (periplasm) | D-Glucose [periplasm] + Phosphoenolpyruvate [cytosol] => D-Glucose 6-phosphate [cytosol] + Pyruvate [cytosol] | several | - | k141_1320_1 | -
GLCt2pp: D-glucose transport in via proton symport (periplasm) | D-Glucose [periplasm] + H+ [periplasm] => D-Glucose [cytosol] + H+ [cytosol] | several | - | k141_847_1 or k141_90_1 | -
GLNabcpp: L-glutamine transport via ABC system (periplasm) | ATP [cytosol] + L-Glutamine [periplasm] + H2O [cytosol] => ADP [cytosol] + L-Glutamine [cytosol] + H+ [cytosol] + Phosphate [cytosol] | several | 3.6.3.21 | k141_1449_10 | -
GLUABUTt7pp: 4-aminobutyrate/glutamate antiport (periplasm) | 4-Aminobutanoate [cytosol] + L-Glutamate [periplasm] <=> 4-Aminobutanoate [periplasm] + L-Glutamate [cytosol] | several | - | k141_372_2 | -
GLUabcpp: L-glutamate transport via ABC system (periplasm) | ATP [cytosol] + L-Glutamate [periplasm] + H2O [cytosol] => ADP [cytosol] + L-Glutamate [cytosol] + H+ [cytosol] + Phosphate [cytosol] | several | 3.6.3.21 | k141_1225_6 or k141_1350_3 or k141_2537_1 | -
GLYALDtpp: Glyceraldehyde facilitated diffusion (periplasm) | D-Glyceraldehyde [periplasm] <=> D-Glyceraldehyde [cytosol] | several | - | k141_2552_1 | -
GLYCLTt2rpp: Glycolate transport via proton symport, reversible (periplasm) | Glycolate [periplasm] + H+ [periplasm] => Glycolate [cytosol] + H+ [cytosol] | several | - | k141_1845_1 | -
GLYCtpp: Glycerol transport via channel (periplasm) | Glycerol [cytosol] <=> Glycerol [periplasm] | several | - | k141_2552_1 (can also be spontaneous) | -
GSNt2pp: Guanosine transport in via proton symport (periplasm) | Guanosine [periplasm] + H+ [periplasm] => Guanosine [cytosol] + H+ [cytosol] | several | - | k141_179_1 | -
GUAt2pp: Guanine transport in via proton symport (periplasm) | Guanine [periplasm] + H+ [periplasm] => Guanine [cytosol] + H+ [cytosol] | several | - | k141_1962_1 | -
GUAtpp: Guanine transport via diffusion (periplasm) | Guanine [periplasm] <=> Guanine [cytosol] | several | - | k141_1962_1 | -
H2Otpp: H2O transport via diffusion (periplasm) | H2O [periplasm] <=> H2O [cytosol] | several | - | k141_1755_1 or k141_2552_1 (can also be spontaneous) | -
H2tpp: Hydrogen transport diffusion (periplasm) | Hydrogen [periplasm] <=> Hydrogen [cytosol] | several | - | k141_2364_2 (can also be spontaneous) | -
HG2tppi: Mercury  Hg2  transport via diffusion  periplasm to cytoplasm | Mercury charged 2 [periplasm] => Mercury charged 2 [cytosol] | several | - | - | -
HISabcpp: L-histidine transport via ABC system (periplasm) | ATP [cytosol] + H2O [cytosol] + L-Histidine [periplasm] => ADP [cytosol] + H+ [cytosol] + L-Histidine [cytosol] + Phosphate [cytosol] | several | 3.6.3.21 | k141_1350_3 or k141_2732_3 | -
ILEabcpp: L-isoleucine transport via ABC system (periplasm) | ATP [cytosol] + H2O [cytosol] + L-Isoleucine [periplasm] => ADP [cytosol] + H+ [cytosol] + L-Isoleucine [cytosol] + Phosphate [cytosol] | several | - | k141_1350_3 or k141_299_2 or (k141_2732_3 and k141_299_2) or (k141_299_2 and k141_319_2) | -
INDOLEt2pp: Indole transport via proton symport, irreversible (periplasm) | H+ [periplasm] + Indole [periplasm] => H+ [cytosol] + Indole [cytosol] | several | - | k141_2212_1 or (k141_2212_1 and k141_516_8) | -
INSt2pp: Inosine transport in via proton symport (periplasm) | H+ [periplasm] + Inosine [periplasm] => H+ [cytosol] + Inosine [cytosol] | several | - | k141_179_1 | -
LALADGLUtpp: L-alanyl-D-glutamate transport in via proton symport (periplasm) | L-alanine-D-glutamate [periplasm] + H+ [periplasm] => L-alanine-D-glutamate [cytosol] + H+ [cytosol] | several | - | k141_2633_1 | -
LALALGLUtpp: L-alanyl-L-glutamate transport in via proton symport (periplasm) | L-alanine-L-glutamate [periplasm] + H+ [periplasm] => L-alanine-L-glutamate [cytosol] + H+ [cytosol] | several | - | k141_2633_1 | -
LCTSt3ipp: Lactose transport via proton aniport (periplasm) | H+ [periplasm] + Lactose [cytosol] => H+ [cytosol] + Lactose [periplasm] | several | - | k141_1837_2 | -
LEUabcpp: L-leucine transport via ABC system (periplasm) | ATP [cytosol] + H2O [cytosol] + L-Leucine [periplasm] => ADP [cytosol] + H+ [cytosol] + L-Leucine [cytosol] + Phosphate [cytosol] | several | - | k141_1350_3 or k141_2732_3 or k141_299_2 or (k141_2732_3 and k141_299_2) or (k141_299_2 and k141_319_2) | -
LYXt2pp: L-Lyxose transport via proton symport (periplasm) | H+ [periplasm] + L-Lyxose [periplasm] => H+ [cytosol] + L-Lyxose [cytosol] | several | - | k141_2401_1 | -
MALTHXabcpp: Maltohexaose transport via ABC system (periplasm) | ATP [cytosol] + H2O [cytosol] + Maltohexaose [periplasm] => ADP [cytosol] + H+ [cytosol] + Maltohexaose [cytosol] + Phosphate [cytosol] | several | - | k141_1381_2 or k141_2726_2 or k141_519_1 | -
MALTabcpp: Maltose transport via ABC system (periplasm) | ATP [cytosol] + H2O [cytosol] + Maltose [periplasm] => ADP [cytosol] + H+ [cytosol] + Maltose [cytosol] + Phosphate [cytosol] | several | 3.6.3.19 | k141_1381_2 or k141_2726_2 or k141_519_1 | -
MALTptspp: Maltose transport via PEP:Pyr PTS (periplasm) | Maltose [periplasm] + Phosphoenolpyruvate [cytosol] => Maltose 6'-phosphate [cytosol] + Pyruvate [cytosol] | several | - | k141_1320_1 | -
MALt2_3pp: Malate transport via proton symport (3 H) (periplasm) | 3 H+ [periplasm] + L-Malate [periplasm] => 3 H+ [cytosol] + L-Malate [cytosol] | several | - | k141_768_4 | -
MANptspp: D-mannose transport via PEP:Pyr PTS (periplasm) | D-Mannose [periplasm] + Phosphoenolpyruvate [cytosol] => D-Mannose 6-phosphate [cytosol] + Pyruvate [cytosol] | several | - | k141_1320_1 | -
MEOHtrpp: Methanol reversible transport via diffusion (periplasm) | Methanol [periplasm] <=> Methanol [cytosol] | several | - | none (spontaneous) | -
METabcpp: L-methionine transport via ABC system (periplasm) | ATP [cytosol] + H2O [cytosol] + L-Methionine [periplasm] => ADP [cytosol] + H+ [cytosol] + L-Methionine [cytosol] + Phosphate [cytosol] | several | - | k141_1350_3 or k141_201_2 or k141_473_2 or (k141_110_2 and k141_1350_3) or (k141_110_2 and k141_917_5) or (k141_1786_4 and k141_917_5) | -
MGt2pp: Magnesium transport in via proton symport (periplasm) | H+ [periplasm] + Magnesium [periplasm] => H+ [cytosol] + Magnesium [cytosol] | several | - | k141_1201_2 | -
M_XYLtpp: Passive diffusion | M-Xylene [periplasm] <=> M-Xylene [cytosol] | several | - | - | -
N2trpp: Nitrogen exchange, diffusion (periplasm) | Nitrogen [periplasm] <=> Nitrogen [cytosol] | several | - | - | -
NH4t3pp: Ammonia transport out via proton antiport | H+ [periplasm] + Ammonium [cytosol] => H+ [cytosol] + Ammonium [periplasm] | several | - | k141_2157_3 | -
NMNt7pp: NMN transport via NMN glycohydrolase (periplasm) | H2O [cytosol] + NMN [periplasm] => H+ [cytosol] + Nicotinamide [cytosol] + Alpha-D-Ribose 5-phosphate [cytosol] | several | 3.2.2.14 | - | -
NO3abcpp: Nitrate transport via ABC system (periplasm) | ATP [cytosol] + H2O [cytosol] + Nitrate [periplasm] => ADP [cytosol] + H+ [cytosol] + Nitrate [cytosol] + Phosphate [cytosol] | several | 3.6.3.26 | k141_519_1 or (k141_498_1 and k141_519_1) | -
NO3t2pp: Nitrate transport in via proton symport (periplasm) | H+ [periplasm] + Nitrate [periplasm] => H+ [cytosol] + Nitrate [cytosol] | several | - | k141_418_2 | -
ORNabcpp: Ornithine transport via ABC system (periplasm) | ATP [cytosol] + H2O [cytosol] + Ornithine [periplasm] => ADP [cytosol] + H+ [cytosol] + Ornithine [cytosol] + Phosphate [cytosol] | several | 3.6.3.21 | k141_522_6 | -
PA120abcpp: Phosphatidate transport via ABC system (n-C12:0, periplasm) | ATP [cytosol] + H2O [cytosol] + 1,2-didodecanoyl-sn-glycerol 3-phosphate [cytosol] => ADP [cytosol] + H+ [cytosol] + 1,2-didodecanoyl-sn-glycerol 3-phosphate [periplasm] + Phosphate [cytosol] | several | - | k141_2483_4 | -
PA140abcpp: Phosphatidate transport via ABC system (n-C14:0, periplasm) | ATP [cytosol] + H2O [cytosol] + 1,2-ditetradecanoyl-sn-glycerol 3-phosphate [cytosol] => ADP [cytosol] + H+ [cytosol] + 1,2-ditetradecanoyl-sn-glycerol 3-phosphate [periplasm] + Phosphate [cytosol] | several | - | k141_2483_4 | -